Biosynthesis of secondary metabolites - Blautia parvula (part 1 of 2)
KEGG pathway blar01110
Organism: Blautia parvula (Prokaryotes > Bacteria > Clostridia > Blautia)
The steps and any description are KEGG's general ones. This genome's genes are matched to them by orthology.
Class: Pathway map

## Valine/isoleucine biosynthesis, pyruvate => valine / 2-oxobutanoate => isoleucine (module M00019, complete in this genome)
1) Pyruvate <=> (S)-2-Acetolactate. (S)-2-Acetolactate + CO2 <=> 2 Pyruvate (R00226, EC 2.2.1.6). Catalysed by acetolactate synthase I/II/III large subunit: ilvB (LC508_01250), ilvB (LC508_11045); acetolactate synthase I/III small subunit: ilvN (LC508_06055), ilvN (LC508_11050).
2) (S)-2-Acetolactate <=> 3-Hydroxy-3-methyl-2-oxobutanoic acid (R05071, EC 1.1.1.86). Catalysed by ketol-acid reductoisomerase: ilvC (LC508_06050).
3) 3-Hydroxy-3-methyl-2-oxobutanoic acid <=> (R)-2,3-Dihydroxy-3-methylbutanoate. (R)-2,3-Dihydroxy-3-methylbutanoate + NADP+ <=> 3-Hydroxy-3-methyl-2-oxobutanoic acid + NADPH + H+ (R04440, EC 1.1.1.86). Catalysed by ketol-acid reductoisomerase: ilvC.
  Alternative to steps 2-3: (S)-2-Acetolactate => (R)-2,3-Dihydroxy-3-methylbutanoate. (R)-2,3-Dihydroxy-3-methylbutanoate + NADP+ <=> (S)-2-Acetolactate + NADPH + H+ (R04439, EC 1.1.1.86). Catalysed by ketol-acid reductoisomerase: ilvC.
4) (R)-2,3-Dihydroxy-3-methylbutanoate <=> 3-Methyl-2-oxobutanoic acid. (R)-2,3-Dihydroxy-3-methylbutanoate <=> 3-Methyl-2-oxobutanoic acid + H2O (R04441, EC 4.2.1.9). Catalysed by dihydroxy-acid dehydratase: ilvD (LC508_01245), ilvD (LC508_05290), LC508_20735, LC508_22130.
5) 3-Methyl-2-oxobutanoic acid <=> L-Valine. L-Valine + 2-Oxoglutarate <=> 3-Methyl-2-oxobutanoic acid + L-Glutamate (R01214, EC 2.6.1.42). Catalysed by branched-chain amino acid aminotransferase: LC508_13315.
6) New starting compound: 2-Oxobutanoate <=> (S)-2-Aceto-2-hydroxybutanoate. Pyruvate + 2-Oxobutanoate <=> (S)-2-Aceto-2-hydroxybutanoate + CO2 (R08648, EC 2.2.1.6). Catalysed by acetolactate synthase I/II/III large subunit: ilvB; acetolactate synthase I/III small subunit: ilvN.
7) (S)-2-Aceto-2-hydroxybutanoate <=> (R)-3-Hydroxy-3-methyl-2-oxopentanoate (R05069, EC 1.1.1.86). Catalysed by ketol-acid reductoisomerase: ilvC.
8) (R)-3-Hydroxy-3-methyl-2-oxopentanoate <=> (R)-2,3-Dihydroxy-3-methylpentanoate. (R)-2,3-Dihydroxy-3-methylpentanoate + NADP+ <=> (R)-3-Hydroxy-3-methyl-2-oxopentanoate + NADPH + H+ (R05068, EC 1.1.1.86). Catalysed by ketol-acid reductoisomerase: ilvC.
9) (R)-2,3-Dihydroxy-3-methylpentanoate <=> (S)-3-Methyl-2-oxopentanoic acid. (R)-2,3-Dihydroxy-3-methylpentanoate <=> (S)-3-Methyl-2-oxopentanoic acid + H2O (R05070, EC 4.2.1.9). Catalysed by dihydroxy-acid dehydratase: ilvD, LC508_20735, LC508_22130.
10) (S)-3-Methyl-2-oxopentanoic acid <=> L-Isoleucine. L-Isoleucine + 2-Oxoglutarate <=> (S)-3-Methyl-2-oxopentanoic acid + L-Glutamate (R02199, EC 2.6.1.42). Catalysed by branched-chain amino acid aminotransferase: LC508_13315.

## Histidine biosynthesis, PRPP => histidine (module M00026, complete in this genome)
1) 5-Phospho-alpha-D-ribose 1-diphosphate <=> 1-(5-Phospho-D-ribosyl)-ATP. 1-(5-Phospho-D-ribosyl)-ATP + Diphosphate <=> ATP + 5-Phospho-alpha-D-ribose 1-diphosphate (R01071, EC 2.4.2.17). Catalysed by ATP phosphoribosyltransferase: hisG (LC508_21455); ATP phosphoribosyltransferase regulatory subunit: hisZ (LC508_21450).
2) 1-(5-Phospho-D-ribosyl)-ATP <=> Phosphoribosyl-AMP. 1-(5-Phospho-D-ribosyl)-ATP + H2O <=> Phosphoribosyl-AMP + Diphosphate (R04035, EC 3.6.1.31). Catalysed by phosphoribosyl-ATP pyrophosphohydrolase: hisE (LC508_21490).
3) Phosphoribosyl-AMP <=> 5-(5-Phospho-D-ribosylaminoformimino)-1-(5-phosphoribosyl)-imidazole-4-carboxamide. Phosphoribosyl-AMP + H2O <=> 5-(5-Phospho-D-ribosylaminoformimino)-1-(5-phosphoribosyl)-imidazole-4-carboxamide (R04037, EC 3.5.4.19). Catalysed by phosphoribosyl-AMP cyclohydrolase: hisI (LC508_21485).
4) 5-(5-Phospho-D-ribosylaminoformimino)-1-(5-phosphoribosyl)-imidazole-4-carboxamide <=> N-(5'-Phospho-D-1'-ribulosylformimino)-5-amino-1-(5''-phospho-D-ribosyl)-4-imidazolecarboxamide (R04640, EC 5.3.1.16). Catalysed by phosphoribosylformimino-5-aminoimidazole carboxamide ribotide isomerase: hisA (LC508_21475).
5) N-(5'-Phospho-D-1'-ribulosylformimino)-5-amino-1-(5''-phospho-D-ribosyl)-4-imidazolecarboxamide <=> D-erythro-1-(Imidazol-4-yl)glycerol 3-phosphate. N-(5'-Phospho-D-1'-ribulosylformimino)-5-amino-1-(5''-phospho-D-ribosyl)-4-imidazolecarboxamide + L-Glutamine <=> D-erythro-1-(Imidazol-4-yl)glycerol 3-phosphate + 1-(5'-Phosphoribosyl)-5-amino-4-imidazolecarboxamide + L-Glutamate (R04558, EC 4.3.2.10). Catalysed by imidazole glycerol-phosphate synthase subunit HisF: hisF (LC508_21480); imidazole glycerol-phosphate synthase subunit HisH: hisH (LC508_21470).
6) D-erythro-1-(Imidazol-4-yl)glycerol 3-phosphate <=> 3-(Imidazol-4-yl)-2-oxopropyl phosphate. D-erythro-1-(Imidazol-4-yl)glycerol 3-phosphate <=> 3-(Imidazol-4-yl)-2-oxopropyl phosphate + H2O (R03457, EC 4.2.1.19). Catalysed by imidazoleglycerol-phosphate dehydratase: hisB (LC508_21465).
7) 3-(Imidazol-4-yl)-2-oxopropyl phosphate <=> L-Histidinol phosphate. L-Histidinol phosphate + 2-Oxoglutarate <=> 3-(Imidazol-4-yl)-2-oxopropyl phosphate + L-Glutamate (R03243, EC 2.6.1.9). Catalysed by histidinol-phosphate aminotransferase: hisC (LC508_21460).
8) L-Histidinol phosphate <=> L-Histidinol. L-Histidinol phosphate + H2O <=> L-Histidinol + Orthophosphate (R03013, EC 3.1.3.15). Catalysed by histidinol-phosphatase (PHP family): LC508_00995.
9) L-Histidinol <=> L-Histidinal. L-Histidinol + NAD+ <=> L-Histidinal + NADH + H+ (R03012, EC 1.1.1.23). Catalysed by histidinol dehydrogenase: hisD (LC508_21365).
10) L-Histidinal <=> L-Histidine. L-Histidinal + H2O + NAD+ <=> L-Histidine + NADH + H+ (R01163, EC 1.1.1.23). Catalysed by histidinol dehydrogenase: hisD.

## C5 isoprenoid biosynthesis, non-mevalonate pathway (module M00096, complete in this genome)
1) D-Glyceraldehyde 3-phosphate + Pyruvate <=> 1-Deoxy-D-xylulose 5-phosphate. Pyruvate + D-Glyceraldehyde 3-phosphate <=> 1-Deoxy-D-xylulose 5-phosphate + CO2 (R05636, EC 2.2.1.7). Catalysed by 1-deoxy-D-xylulose-5-phosphate synthase: dxs (LC508_00845).
2) 1-Deoxy-D-xylulose 5-phosphate <=> 2-C-Methyl-D-erythritol 4-phosphate. 2-C-Methyl-D-erythritol 4-phosphate + NADP+ <=> 1-Deoxy-D-xylulose 5-phosphate + NADPH + H+ (R05688, EC 1.1.1.267). Catalysed by 1-deoxy-D-xylulose-5-phosphate reductoisomerase: dxr (LC508_01720).
3) 2-C-Methyl-D-erythritol 4-phosphate <=> 4-(Cytidine 5'-diphospho)-2-C-methyl-D-erythritol. 2-C-Methyl-D-erythritol 4-phosphate + CTP <=> 4-(Cytidine 5'-diphospho)-2-C-methyl-D-erythritol + Diphosphate (R05633, EC 2.7.7.60). Catalysed by 2-C-methyl-D-erythritol 4-phosphate cytidylyltransferase: ispD (LC508_24905), LC508_26880.
4) 4-(Cytidine 5'-diphospho)-2-C-methyl-D-erythritol <=> 2-Phospho-4-(cytidine 5'-diphospho)-2-C-methyl-D-erythritol. 4-(Cytidine 5'-diphospho)-2-C-methyl-D-erythritol + ATP <=> 2-Phospho-4-(cytidine 5'-diphospho)-2-C-methyl-D-erythritol + ADP (R05634, EC 2.7.1.148). Catalysed by 4-diphosphocytidyl-2-C-methyl-D-erythritol kinase: ispE (LC508_15735).
5) 2-Phospho-4-(cytidine 5'-diphospho)-2-C-methyl-D-erythritol <=> 2-C-Methyl-D-erythritol 2,4-cyclodiphosphate. 2-Phospho-4-(cytidine 5'-diphospho)-2-C-methyl-D-erythritol <=> 2-C-Methyl-D-erythritol 2,4-cyclodiphosphate + CMP (R05637, EC 4.6.1.12). Catalysed by 2-C-methyl-D-erythritol 2,4-cyclodiphosphate synthase: ispF (LC508_10360).
6) 2-C-Methyl-D-erythritol 2,4-cyclodiphosphate <=> 1-Hydroxy-2-methyl-2-butenyl 4-diphosphate. 2-C-Methyl-D-erythritol 2,4-cyclodiphosphate + 2 Reduced ferredoxin <=> 1-Hydroxy-2-methyl-2-butenyl 4-diphosphate + H2O + 2 Oxidized ferredoxin (R08689, EC 1.17.7.1). Catalysed by (E)-4-hydroxy-3-methylbut-2-enyl-diphosphate synthase: ispG (LC508_13300). Alternatively: 1-Hydroxy-2-methyl-2-butenyl 4-diphosphate + H2O + Oxidized flavodoxin <=> 2-C-Methyl-D-erythritol 2,4-cyclodiphosphate + Reduced flavodoxin (R10859, EC 1.17.7.3). Catalysed by (E)-4-hydroxy-3-methylbut-2-enyl-diphosphate synthase: ispG.
7) 1-Hydroxy-2-methyl-2-butenyl 4-diphosphate <=> Isopentenyl diphosphate. 1-Hydroxy-2-methyl-2-butenyl 4-diphosphate + 2 Reduced ferredoxin + 2 H+ <=> Isopentenyl diphosphate + 2 Oxidized ferredoxin + H2O (R05884, EC 1.17.7.4). Catalysed by 4-hydroxy-3-methylbut-2-en-1-yl diphosphate reductase: ispH (LC508_03445).
8) Isopentenyl diphosphate <=> Dimethylallyl diphosphate (R01123, EC 5.3.3.2). Catalysed by isopentenyl-diphosphate Delta-isomerase: idi (LC508_26065).

## Lysine biosynthesis, DAP aminotransferase pathway, aspartate => lysine (module M00527, complete in this genome)
1) L-Aspartate <=> 4-Phospho-L-aspartate. ATP + L-Aspartate <=> ADP + 4-Phospho-L-aspartate (R00480, EC 2.7.2.4). Catalysed by aspartate kinase: LC508_02165, LC508_09745.
2) 4-Phospho-L-aspartate <=> L-Aspartate 4-semialdehyde. L-Aspartate 4-semialdehyde + Orthophosphate + NADP+ <=> 4-Phospho-L-aspartate + NADPH + H+ (R02291, EC 1.2.1.11). Catalysed by aspartate-semialdehyde dehydrogenase: asd (LC508_01480).
3) L-Aspartate 4-semialdehyde <=> (2S,4S)-4-Hydroxy-2,3,4,5-tetrahydrodipicolinate. L-Aspartate 4-semialdehyde + Pyruvate <=> (2S,4S)-4-Hydroxy-2,3,4,5-tetrahydrodipicolinate + H2O (R10147, EC 4.3.3.7). Catalysed by 4-hydroxy-tetrahydrodipicolinate synthase: dapA (LC508_05380), dapA (LC508_23220).
4) (2S,4S)-4-Hydroxy-2,3,4,5-tetrahydrodipicolinate <=> 2,3,4,5-Tetrahydrodipicolinate. 2,3,4,5-Tetrahydrodipicolinate + NAD+ + H2O <=> (2S,4S)-4-Hydroxy-2,3,4,5-tetrahydrodipicolinate + NADH + H+ (R04198, EC 1.17.1.8). Catalysed by 4-hydroxy-tetrahydrodipicolinate reductase: dapB (LC508_23225). Alternatively: 2,3,4,5-Tetrahydrodipicolinate + NADP+ + H2O <=> (2S,4S)-4-Hydroxy-2,3,4,5-tetrahydrodipicolinate + NADPH + H+ (R04199, EC 1.17.1.8). Catalysed by 4-hydroxy-tetrahydrodipicolinate reductase: dapB.
5) 2,3,4,5-Tetrahydrodipicolinate <=> LL-2,6-Diaminoheptanedioate. LL-2,6-Diaminoheptanedioate + 2-Oxoglutarate <=> 2,3,4,5-Tetrahydrodipicolinate + L-Glutamate + H2O (R07613, EC 2.6.1.83). Catalysed by LL-diaminopimelate aminotransferase: LC508_20320.
6) LL-2,6-Diaminoheptanedioate <=> meso-2,6-Diaminoheptanedioate (R02735, EC 5.1.1.7). Catalysed by diaminopimelate epimerase: dapF (LC508_24125), dapF (LC508_25755).
7) meso-2,6-Diaminoheptanedioate <=> L-Lysine. meso-2,6-Diaminoheptanedioate <=> L-Lysine + CO2 (R00451, EC 4.1.1.20). Catalysed by diaminopimelate decarboxylase: LC508_10020, lysA (LC508_27670).

## Tryptophan biosynthesis, chorismate => tryptophan (module M00023, complete in this genome)
1) Chorismate <=> Anthranilate. Chorismate + Ammonia <=> Anthranilate + Pyruvate + H2O (R00985, EC 4.1.3.27). Catalysed by anthranilate synthase component I: trpE (LC508_03375); anthranilate synthase/phosphoribosyltransferase: LC508_03380. Alternatively: Chorismate + L-Glutamine <=> Anthranilate + Pyruvate + L-Glutamate (R00986, EC 4.1.3.27). Catalysed by anthranilate synthase component I: trpE; anthranilate synthase/phosphoribosyltransferase: LC508_03380.
2) Anthranilate <=> N-(5-Phospho-D-ribosyl)anthranilate. N-(5-Phospho-D-ribosyl)anthranilate + Diphosphate <=> Anthranilate + 5-Phospho-alpha-D-ribose 1-diphosphate (R01073, EC 2.4.2.18). Catalysed by anthranilate synthase/phosphoribosyltransferase: LC508_03380.
3) N-(5-Phospho-D-ribosyl)anthranilate <=> 1-(2-Carboxyphenylamino)-1-deoxy-D-ribulose 5-phosphate (R03509, EC 5.3.1.24). Catalysed by phosphoribosylanthranilate isomerase: LC508_03390.
4) 1-(2-Carboxyphenylamino)-1-deoxy-D-ribulose 5-phosphate <=> Indoleglycerol phosphate. 1-(2-Carboxyphenylamino)-1-deoxy-D-ribulose 5-phosphate <=> Indoleglycerol phosphate + CO2 + H2O (R03508, EC 4.1.1.48). Catalysed by indole-3-glycerol phosphate synthase: trpC (LC508_03385).
5) Indoleglycerol phosphate <=> L-Tryptophan. L-Serine + Indoleglycerol phosphate <=> L-Tryptophan + D-Glyceraldehyde 3-phosphate + H2O (R02722, EC 4.2.1.20). Catalysed by tryptophan synthase alpha chain: trpA (LC508_03400); tryptophan synthase beta chain: trpB (LC508_01420), trpB (LC508_03395); tryptophan synthase beta chain: LC508_07610.

## Leucine biosynthesis, 2-oxoisovalerate => 2-oxoisocaproate (module M00432, complete in this genome)
1) 3-Methyl-2-oxobutanoic acid + Acetyl-CoA <=> alpha-Isopropylmalate. alpha-Isopropylmalate + CoA <=> Acetyl-CoA + 3-Methyl-2-oxobutanoic acid + H2O (R01213, EC 2.3.3.13). Catalysed by 2-isopropylmalate synthase: LC508_05940.
2) alpha-Isopropylmalate <=> (2R,3S)-3-Isopropylmalate. alpha-Isopropylmalate <=> 2-Isopropylmaleate + H2O (R03968, EC 4.2.1.33). Catalysed by 3-isopropylmalate/(R)-2-methylmalate dehydratase large subunit: leuC (LC508_06040); 3-isopropylmalate/(R)-2-methylmalate dehydratase small subunit: leuD (LC508_06035). Then: (2R,3S)-3-Isopropylmalate <=> 2-Isopropylmaleate + H2O (R04001, EC 4.2.1.33). Catalysed by 3-isopropylmalate/(R)-2-methylmalate dehydratase large subunit: leuC; 3-isopropylmalate/(R)-2-methylmalate dehydratase small subunit: leuD.
3) (2R,3S)-3-Isopropylmalate => 4-Methyl-2-oxopentanoate. (2R,3S)-3-Isopropylmalate + NAD+ <=> (2S)-2-Isopropyl-3-oxosuccinate + NADH + H+ (R04426, EC 1.1.1.85). Catalysed by 3-isopropylmalate dehydrogenase: leuB (LC508_01240). Then: 4-Methyl-2-oxopentanoate + CO2 <=> (2S)-2-Isopropyl-3-oxosuccinate (R01652). Non-enzymatic.

## dTDP-L-Rha biosynthesis, Glc-1P => dTDP-L-Rha (module M00793, complete in this genome)
1) D-Glucose 1-phosphate <=> dTDP-glucose. dTTP + D-Glucose 1-phosphate <=> Diphosphate + dTDP-glucose (R02328, EC 2.7.7.24). Catalysed by glucose-1-phosphate thymidylyltransferase: LC508_02460, rfbA (LC508_02635), rfbA (LC508_15905).
2) dTDP-glucose <=> dTDP-4-oxo-6-deoxy-D-glucose. dTDP-glucose <=> dTDP-4-oxo-6-deoxy-D-glucose + H2O (R06513, EC 4.2.1.46). Catalysed by dTDP-glucose 4,6-dehydratase: rfbB (LC508_02405), rfbB (LC508_02620), rfbB (LC508_15885).
3) dTDP-4-oxo-6-deoxy-D-glucose <=> dTDP-4-dehydro-beta-L-rhamnose (R06514, EC 5.1.3.13). Catalysed by dTDP-4-dehydrorhamnose 3,5-epimerase: rfbC (LC508_26800).
4) dTDP-4-dehydro-beta-L-rhamnose <=> dTDP-L-rhamnose. dTDP-L-rhamnose + NADP+ <=> dTDP-4-dehydro-beta-L-rhamnose + NADPH + H+ (R02777, EC 1.1.1.133). Catalysed by dTDP-4-dehydrorhamnose reductase: rfbD (LC508_02630).

## C10-C20 isoprenoid biosynthesis, bacteria (module M00364, complete in this genome)
1) Dimethylallyl diphosphate + Isopentenyl diphosphate <=> Geranyl diphosphate. Dimethylallyl diphosphate + Isopentenyl diphosphate <=> Diphosphate + Geranyl diphosphate (R01658, EC 2.5.1.1). Catalysed by geranylgeranyl diphosphate synthase, type II: LC508_00840.
2) Geranyl diphosphate + Isopentenyl diphosphate <=> trans,trans-Farnesyl diphosphate. Geranyl diphosphate + Isopentenyl diphosphate <=> Diphosphate + trans,trans-Farnesyl diphosphate (R02003, EC 2.5.1.10). Catalysed by geranylgeranyl diphosphate synthase, type II: LC508_00840.
3) trans,trans-Farnesyl diphosphate + Isopentenyl diphosphate <=> Geranylgeranyl diphosphate. trans,trans-Farnesyl diphosphate + Isopentenyl diphosphate <=> Diphosphate + Geranylgeranyl diphosphate (R02061, EC 2.5.1.29). Catalysed by geranylgeranyl diphosphate synthase, type II: LC508_00840.

## Cysteine biosynthesis, serine => cysteine (module M00021, complete in this genome)
1) L-Serine <=> O-Acetyl-L-serine. L-Serine + Acetyl-CoA <=> O-Acetyl-L-serine + CoA (R00586, EC 2.3.1.30). Catalysed by serine O-acetyltransferase: cysE (LC508_10340).
2) O-Acetyl-L-serine + Hydrogen sulfide <=> L-Cysteine. O-Acetyl-L-serine + Hydrogen sulfide <=> L-Cysteine + Acetate (R00897, EC 2.5.1.47). Catalysed by cysteine synthase: cysK (LC508_09095), cysK (LC508_21860).

## Heme biosynthesis, plants and bacteria, glutamate => heme (module M00121, partly present)
1) L-Glutamate <=> L-Glutamyl-tRNA(Glu). tRNA(Glu) + L-Glutamate + ATP <=> L-Glutamyl-tRNA(Glu) + Diphosphate + AMP (R05578, EC 6.1.1.17). Catalysed by glutamyl-tRNA synthetase: gltX (LC508_00695).
2) L-Glutamyl-tRNA(Glu) <=> (S)-4-Amino-5-oxopentanoate. L-Glutamyl-tRNA(Glu) + NADPH + H+ <=> (S)-4-Amino-5-oxopentanoate + tRNA(Glu) + NADP+ (R04109, EC 1.2.1.70). Catalysed by glutamyl-tRNA reductase: hemA (LC508_02950).
3) (S)-4-Amino-5-oxopentanoate <=> 5-Aminolevulinate. 5-Aminolevulinate <=> (S)-4-Amino-5-oxopentanoate (R02272, EC 5.4.3.8). Catalysed by glutamate-1-semialdehyde 2,1-aminomutase: hemL (LC508_02975).
4) 5-Aminolevulinate <=> Porphobilinogen. 2 5-Aminolevulinate <=> Porphobilinogen + 2 H2O (R00036, EC 4.2.1.24). Catalysed by porphobilinogen synthase: hemB (LC508_02970).
5) Porphobilinogen <=> Hydroxymethylbilane. Reaction R00084. No gene is listed for this step.
6) Hydroxymethylbilane <=> Uroporphyrinogen III. Hydroxymethylbilane <=> Uroporphyrinogen III + H2O (R03165, EC 4.2.1.75). Catalysed by uroporphyrinogen III methyltransferase / synthase: cobA (LC508_02965).
7) Uroporphyrinogen III <=> Coproporphyrinogen III. Uroporphyrinogen III <=> Coproporphyrinogen III + 4 CO2 (R03197, EC 4.1.1.37). Catalysed by uroporphyrinogen decarboxylase: LC508_11250.
8) Coproporphyrinogen III <=> Protoporphyrinogen IX. Reaction R03220 or R06895. No gene is listed for this step.
9) Protoporphyrinogen IX <=> Protoporphyrin. Protoporphyrinogen IX + 3 Quinone <=> Protoporphyrin + 3 Hydroquinone (R09489, EC 1.3.5.3). Catalysed by menaquinone-dependent protoporphyrinogen oxidase: LC508_04800.
10) Protoporphyrin <=> Heme. Reaction R00310. No gene is listed for this step.

## Shikimate pathway, phosphoenolpyruvate + erythrose-4P => chorismate (module M00022, partly present)
1) Phosphoenolpyruvate + D-Erythrose 4-phosphate <=> 2-Dehydro-3-deoxy-D-arabino-heptonate 7-phosphate. Phosphoenolpyruvate + D-Erythrose 4-phosphate + H2O <=> 2-Dehydro-3-deoxy-D-arabino-heptonate 7-phosphate + Orthophosphate (R01826, EC 2.5.1.54). Catalysed by 3-deoxy-7-phosphoheptulonate synthase: LC508_00960; 3-deoxy-7-phosphoheptulonate synthase: aroF (LC508_27310).
2) 2-Dehydro-3-deoxy-D-arabino-heptonate 7-phosphate <=> 3-Dehydroquinate. 2-Dehydro-3-deoxy-D-arabino-heptonate 7-phosphate <=> 3-Dehydroquinate + Orthophosphate (R03083, EC 4.2.3.4). Catalysed by 3-dehydroquinate synthase: aroB (LC508_04940).
3) 3-Dehydroquinate <=> 3-Dehydroshikimate. 3-Dehydroquinate <=> 3-Dehydroshikimate + H2O (R03084, EC 4.2.1.10). Catalysed by 3-dehydroquinate dehydratase I: aroD (LC508_27115).
4) 3-Dehydroshikimate <=> Shikimate. Reaction R02413. No gene is listed for this step.
5) Shikimate <=> Shikimate 3-phosphate. ATP + Shikimate <=> ADP + Shikimate 3-phosphate (R02412, EC 2.7.1.71). Catalysed by shikimate kinase: LC508_20595.
6) Shikimate 3-phosphate <=> 5-O-(1-Carboxyvinyl)-3-phosphoshikimate. Phosphoenolpyruvate + Shikimate 3-phosphate <=> Orthophosphate + 5-O-(1-Carboxyvinyl)-3-phosphoshikimate (R03460, EC 2.5.1.19). Catalysed by 3-phosphoshikimate 1-carboxyvinyltransferase: aroA (LC508_05710).
7) 5-O-(1-Carboxyvinyl)-3-phosphoshikimate <=> Chorismate. 5-O-(1-Carboxyvinyl)-3-phosphoshikimate <=> Chorismate + Orthophosphate (R01714, EC 4.2.3.5). Catalysed by chorismate synthase: aroC (LC508_16085).

## Siroheme biosynthesis, glutamyl-tRNA => siroheme (module M00846, partly present)
1) L-Glutamyl-tRNA(Glu) <=> (S)-4-Amino-5-oxopentanoate. Reaction R04109 (hemA), as in step 2 of module M00121.
2) (S)-4-Amino-5-oxopentanoate <=> 5-Aminolevulinate. Reaction R02272 (hemL), as in step 3 of module M00121.
3) 5-Aminolevulinate <=> Porphobilinogen. Reaction R00036 (hemB), as in step 4 of module M00121.
4) Porphobilinogen <=> Hydroxymethylbilane. Reaction R00084. No gene is listed for this step.
5) Hydroxymethylbilane <=> Uroporphyrinogen III. Reaction R03165 (cobA), as in step 6 of module M00121.
6) Uroporphyrinogen III <=> Precorrin 2. 2 S-Adenosyl-L-methionine + Uroporphyrinogen III <=> 2 S-Adenosyl-L-homocysteine + Precorrin 2 (R03194, EC 2.1.1.107). Catalysed by uroporphyrinogen III methyltransferase / synthase: cobA.
7) Precorrin 2 <=> Sirohydrochlorin. Precorrin 2 + NAD+ <=> Sirohydrochlorin + NADH + H+ (R03947, EC 1.3.1.76). Catalysed by precorrin-2 dehydrogenase: LC508_02955.
8) Sirohydrochlorin <=> Siroheme. Reaction R02864. No gene is listed for this step.

## Threonine biosynthesis, aspartate => homoserine => threonine (module M00018, partly present)
1) L-Aspartate <=> 4-Phospho-L-aspartate. Reaction R00480 (LC508_02165, LC508_09745), as in step 1 of module M00527.
2) 4-Phospho-L-aspartate <=> L-Aspartate 4-semialdehyde. Reaction R02291 (asd), as in step 2 of module M00527.
3) L-Aspartate 4-semialdehyde <=> L-Homoserine. L-Homoserine + NAD+ <=> L-Aspartate 4-semialdehyde + NADH + H+ (R01773, EC 1.1.1.3). Catalysed by homoserine dehydrogenase: LC508_07855, LC508_23275. Alternatively: L-Homoserine + NADP+ <=> L-Aspartate 4-semialdehyde + NADPH + H+ (R01775, EC 1.1.1.3). Catalysed by homoserine dehydrogenase: LC508_07855, LC508_23275.
4) L-Homoserine <=> O-Phospho-L-homoserine. Reaction R01771. No gene is listed for this step.
5) O-Phospho-L-homoserine <=> L-Threonine. O-Phospho-L-homoserine + H2O <=> L-Threonine + Orthophosphate (R01466, EC 4.2.3.1). Catalysed by threonine synthase: thrC (LC508_05920).

## Ornithine-ammonia cycle (module M00978, partly present)
1) Ammonia <=> L-Glutamine. ATP + L-Glutamate + Ammonia <=> ADP + Orthophosphate + L-Glutamine (R00253, EC 6.3.1.2). Catalysed by glutamine synthetase: LC508_14010, LC508_20210, glnA (LC508_20310), glnA (LC508_21975).
2) L-Glutamine <=> Carbamoyl phosphate. 2 ATP + L-Glutamine + HCO3- + H2O <=> 2 ADP + Orthophosphate + L-Glutamate + Carbamoyl phosphate (R00575, EC 6.3.5.5). Catalysed by carbamoyl-phosphate synthase large subunit: carB (LC508_01680), carB (LC508_26930); carbamoyl-phosphate synthase small subunit: LC508_26925.
3) Carbamoyl phosphate <=> L-Citrulline. Carbamoyl phosphate + L-Ornithine <=> Orthophosphate + L-Citrulline (R01398, EC 2.1.3.3). Catalysed by ornithine carbamoyltransferase: argF (LC508_18955).
4) L-Citrulline <=> N-(L-Arginino)succinate. ATP + L-Citrulline + L-Aspartate <=> AMP + Diphosphate + N-(L-Arginino)succinate (R01954, EC 6.3.4.5). Catalysed by argininosuccinate synthase: LC508_11315.
5) N-(L-Arginino)succinate <=> L-Arginine. N-(L-Arginino)succinate <=> Fumarate + L-Arginine (R01086, EC 4.3.2.1). Catalysed by argininosuccinate lyase: argH (LC508_01475), argH (LC508_10665).
6) L-Arginine <=> CO2 + Ammonia. Reaction R13308. No gene is listed for this step.

## Trehalose biosynthesis, D-glucose-1P => trehalose (module M00565, partly present)
1) D-Glucose 1-phosphate <=> ADP-glucose. ATP + D-Glucose 1-phosphate <=> Diphosphate + ADP-glucose (R00948, EC 2.7.7.27). Catalysed by glucose-1-phosphate adenylyltransferase: glgD (LC508_15565), LC508_15570.
2) ADP-glucose <=> Amylose. ADP-glucose + Amylose <=> ADP + Amylose (R02421, EC 2.4.1.21). Catalysed by starch synthase: glgA (LC508_00880).
3) Amylose <=> Starch (R02110, EC 2.4.1.18). Catalysed by 1,4-alpha-glucan branching enzyme: glgB (LC508_01330), glgB (LC508_21300).
4) Starch <=> Maltodextrin. Starch + n H2O <=> (n+1) Maltodextrin (R11261, EC 3.2.1.68). Catalysed by isoamylase: glgX (LC508_06750), LC508_09230.
5) Maltodextrin <=> 1-alpha-D-[(1->4)-alpha-D-Glucosyl](n-1)-alpha-D-glucopyranoside. Reaction R01824. No gene is listed for this step.
6) 1-alpha-D-[(1->4)-alpha-D-Glucosyl](n-1)-alpha-D-glucopyranoside <=> alpha,alpha-Trehalose. Reaction R11256. No gene is listed for this step.

## Phenylalanine biosynthesis, chorismate => phenylpyruvate => phenylalanine (module M00024, partly present)
1) Chorismate <=> Prephenate (R01715, EC 5.4.99.5). Catalysed by chorismate mutase: LC508_23270; chorismate mutase / prephenate dehydratase: pheA (LC508_02060).
2) Prephenate <=> Phenylpyruvate. Prephenate <=> Phenylpyruvate + H2O + CO2 (R01373, EC 4.2.1.51). Catalysed by chorismate mutase / prephenate dehydratase: pheA.
3) Phenylpyruvate <=> L-Phenylalanine. L-Phenylalanine + 2-Oxoglutarate <=> Phenylpyruvate + L-Glutamate (R00694, EC 2.6.1.1, 2.6.1.9). Catalysed by histidinol-phosphate aminotransferase: hisC; aspartate aminotransferase: LC508_23735.

## Further reactions
  trans-Anhydromevalonate 5-phosphate <=> Isopentenyl phosphate. trans-Anhydromevalonate 5-phosphate <=> Isopentenyl phosphate + CO2 (R12895, EC 4.1.1.126). Catalysed by flavin prenyltransferase: LC508_26090.
  2-Phosphoglycolate <=> Glycolate. 2-Phosphoglycolate + H2O <=> Glycolate + Orthophosphate (R01334, EC 3.1.3.18). Catalysed by phosphoglycolate phosphatase: LC508_01665, LC508_07520, LC508_18750.
  Hydrogen peroxide <=> Oxygen. 2 Hydrogen peroxide <=> Oxygen + 2 H2O (R00009, EC 1.11.1.6). Catalysed by catalase: LC508_27620.
  Glyoxylate + L-Glutamate <=> 2-Oxoglutarate + Glycine. Glycine + 2-Oxoglutarate <=> Glyoxylate + L-Glutamate (R00372, EC 2.6.1.-). Catalysed by 2-aminoadipate transaminase: LC508_03875.
  Glycine <=> L-Serine. 5,10-Methylenetetrahydrofolate + Glycine + H2O <=> Tetrahydrofolate + L-Serine (R00945, EC 2.1.2.1). Catalysed by glycine hydroxymethyltransferase: LC508_15010.
  Hydroxypyruvate <=> D-Glycerate. D-Glycerate + NAD+ <=> Hydroxypyruvate + NADH + H+ (R01388, EC 1.1.1.29). Catalysed by glycerate dehydrogenase: LC508_10200, LC508_19055, LC508_25955.
  Glycine <=> Ammonia. Glycine + Tetrahydrofolate + NAD+ <=> 5,10-Methylenetetrahydrofolate + Ammonia + CO2 + NADH + H+ (R01221, EC 1.4.1.27). Catalysed by glycine cleavage system T protein (aminomethyltransferase): LC508_22760.
  Riboflavin <=> FMN. ATP + Riboflavin <=> ADP + FMN (R00549, EC 2.7.1.26). Catalysed by riboflavin kinase / FMN adenylyltransferase: LC508_09305.
  FMN <=> FAD. ATP + FMN <=> Diphosphate + FAD (R00161, EC 2.7.7.2). Catalysed by riboflavin kinase / FMN adenylyltransferase: LC508_09305.
  4-Hydroxy-3-polyprenylbenzoate <=> 2-Polyprenylphenol. 2-Polyprenylphenol + CO2 <=> 4-Hydroxy-3-polyprenylbenzoate (R04985, EC 4.1.1.98). Catalysed by flavin prenyltransferase: LC508_26090.
  D-Mannose 6-phosphate <=> D-Mannose 1-phosphate (R01818, EC 5.4.2.8). Catalysed by phosphomannomutase / phosphoglucomutase: LC508_06770.
  Anthraniloyl-CoA <=> 2-Methylquinolin-4-ol. Anthraniloyl-CoA + 2 Malonyl-CoA <=> 2-Methylquinolin-4-ol + 3 CO2 + 3 CoA (R12049, EC 2.3.1.-). Catalysed by acyl carrier protein: acpP (LC508_00610), acpP (LC508_02295), LC508_03310, LC508_11690.
  Indoleglycerol phosphate <=> Indole. Indoleglycerol phosphate <=> Indole + D-Glyceraldehyde 3-phosphate (R02340, EC 4.2.1.20). Catalysed by tryptophan synthase alpha chain: trpA; tryptophan synthase beta chain: trpB; tryptophan synthase beta chain: LC508_07610.
  L-Methionine <=> S-Adenosyl-L-methionine. Orthophosphate + Diphosphate + S-Adenosyl-L-methionine <=> ATP + L-Methionine + H2O (R00177, EC 2.5.1.6). Catalysed by S-adenosylmethionine synthetase: metK (LC508_20745).
  Acetyl-CoA + Oxaloacetate <=> Citrate. Citrate + CoA <=> Acetyl-CoA + H2O + Oxaloacetate (R00351, EC 2.3.3.3, 2.3.3.5). Catalysed by 2-methylcitrate synthase: LC508_27325; citrate (Re)-synthase: LC508_05540.
  L-Arogenate <=> L-Phenylalanine. L-Arogenate <=> L-Phenylalanine + H2O + CO2 (R00691, EC 4.2.1.51). Catalysed by chorismate mutase / prephenate dehydratase: pheA.
  trans,trans-Farnesyl diphosphate <=> di-trans,poly-cis-Undecaprenyl diphosphate. trans,trans-Farnesyl diphosphate + 8 Isopentenyl diphosphate <=> di-trans,poly-cis-Undecaprenyl diphosphate + 8 Diphosphate (R06447, EC 2.5.1.31). Catalysed by undecaprenyl diphosphate synthase: LC508_01710.
  Acyl-carrier protein + Malonyl-CoA <=> Malonyl-[acyl-carrier protein]. Malonyl-CoA + Acyl-carrier protein <=> CoA + Malonyl-[acyl-carrier protein] (R01626, EC 2.3.1.39). Catalysed by [acyl-carrier-protein] S-malonyltransferase: fabD (LC508_00615).
  Acetyl-CoA <=> Malonyl-CoA. ATP + Acetyl-CoA + HCO3- <=> ADP + Orthophosphate + Malonyl-CoA (R00742, EC 6.4.1.2). Catalysed by acetyl-CoA carboxylase, biotin carboxylase subunit: LC508_00640; acetyl-CoA carboxylase biotin carboxyl carrier protein: accB (LC508_00630).
  Acetaldehyde <=> Acetate. Acetaldehyde + NAD+ + H2O <=> Acetate + NADH + H+ (R00710, EC 1.2.1.3). Catalysed by aldehyde dehydrogenase (NAD+): LC508_07505.
  cis-beta-D-Glucosyl-2-hydroxycinnamate <=> cis-2-Hydroxycinnamate. cis-beta-D-Glucosyl-2-hydroxycinnamate + H2O <=> cis-2-Hydroxycinnamate + D-Glucose (R04998, EC 3.2.1.21). Catalysed by beta-glucosidase: LC508_06955, LC508_09385, LC508_09390, LC508_12565, LC508_12580, bglX (LC508_14750), LC508_18010, LC508_19530, LC508_20860, LC508_22265, LC508_23110, bglX (LC508_26260), LC508_26465, LC508_27595; beta-glucosidase: LC508_17060, LC508_22735.
  Malonyl-CoA <=> Dodecanoyl-[acyl-carrier protein]. Malonyl-CoA + Acetyl-CoA <=> Dodecanoyl-[acyl-carrier protein] (R11671). Catalysed by 3-oxoacyl-[acyl-carrier protein] reductase: fabG (LC508_00620); [acyl-carrier-protein] S-malonyltransferase: fabD.
  L-Aspartate <=> Oxaloacetate. L-Aspartate + 2-Oxoglutarate <=> Oxaloacetate + L-Glutamate (R00355, EC 2.6.1.1). Catalysed by aspartate aminotransferase: LC508_23735.
  Oxaloacetate <=> Phosphoenolpyruvate. ATP + Oxaloacetate <=> ADP + Phosphoenolpyruvate + CO2 (R00341, EC 4.1.1.49). Catalysed by phosphoenolpyruvate carboxykinase (ATP): LC508_05915.
  Phosphoenolpyruvate + Glycerone <=> Pyruvate + Glycerone phosphate (R01012, EC 2.7.1.121). Catalysed by phosphoenolpyruvate---glycerone phosphotransferase subunit DhaK: dhaK (LC508_16205).
  Glycerone phosphate <=> sn-Glycerol 1-phosphate. sn-Glycerol 1-phosphate + NAD+ <=> Glycerone phosphate + NADH + H+ (R05679, EC 1.1.1.261). Catalysed by glycerol-1-phosphate dehydrogenase [NAD(P)+]: LC508_04460, LC508_19450, LC508_19460.
